AGORA2 Lachnoclostridium nov ERR171281: Lysine metabolism
Organism: Lachnoclostridium nov ERR171281
8 reactions and 11 genes.
Reactions are grouped by the subsystem they have in other AGORA2 strains.

- H2O + N6-Acetyl-LL-2,6-diaminoheptanedioate -> LL-2,6-Diaminoheptanedioate + Acetate in the cytoplasm. N-acetyl-L,L-diaminopimelate deacetylase irreversible, encoded by ERR171281.contigs.RAST.CDS.1140.
- LL-2,6-Diaminoheptanedioate <-> meso-2,6-Diaminoheptanedioate in the cytoplasm. diaminopimelate epimerase (EC 5.1.1.7), encoded by ERR171281.contigs.RAST.CDS.1141 or ERR171281.contigs.RAST.CDS.2862 or ERR171281.contigs.RAST.CDS.2307.
- meso-2,6-Diaminoheptanedioate + H+ -> CO2 + L-lysine in the cytoplasm. diaminopimelate decarboxylase (EC 4.1.1.20), encoded by ERR171281.contigs.RAST.CDS.1142 or ERR171281.contigs.RAST.CDS.2105.
- H+ + L-lysine -> 1,5-Diaminopentane + CO2 in the cytoplasm. lysine decarboxylase (EC 4.1.1.18), encoded by ERR171281.contigs.RAST.CDS.1790 or ERR171281.contigs.RAST.CDS.3682.
- L-2-Amino-6-oxopimelate -> H2O + H+ + 2,3,4,5-Tetrahydrodipicolinate in the cytoplasm. L-2-Amino-6-oxopimelate conversion to 2,3,4,5-Tetrahydrodipicolinate (spontaneous), no gene assigned.
- L-glutamate + H2O + H+ + 2,3,4,5-Tetrahydrodipicolinate -> LL-2,6-Diaminoheptanedioate + 2-Oxoglutarate in the cytoplasm. L,L-diaminopimelate aminotransferase (irreversible), encoded by ERR171281.contigs.RAST.CDS.1556.
- 2-Oxoglutarate + N6-Acetyl-LL-2,6-diaminoheptanedioate <-> N Acetyl L 2 amino 6 oxopimelate + L-glutamate in the cytoplasm. Acetyl-L,L-diaminopimelate aminotransferase (EC 2.6.1.-), encoded by ERR171281.contigs.RAST.CDS.4956.
- 2-Oxoglutarate + N-Succinyl-LL-2,6-diaminoheptanedioate <-> L-glutamate + N-Succinyl-2-L-amino-6-oxoheptanedioate in the cytoplasm. succinyldiaminopimelate transaminase (EC 2.6.1.17), encoded by ERR171281.contigs.RAST.CDS.4605.